One subsystem of AGORA2 Enterococcus faecalis SS 6, a genome-scale metabolic model of Enterococcus faecalis SS 6, version 2.01: 176 reactions and 185 genes (part 1 of 2).

- 1,5-Diaminopentane [cytosol] -> 1,5-Diaminopentane [extracellular space]. 1,5-Diaminopentane (cadaverine) export, no gene assigned.
- 2-Oxobutanoate [extracellular space] + H+ [extracellular space] <-> 2-Oxobutanoate [cytosol] + H+ [cytosol]. 2-Oxobutanoate transport via proton symport, reversible, no gene assigned.
- 4-Aminobenzoate [extracellular space] + H+ [extracellular space] -> 4-Aminobenzoate [cytosol] + H+ [cytosol]. 4-aminobenzoic acid transport via proton symport, no gene assigned.
- 5-Fluorouracil [extracellular space] <-> 5-Fluorouracil [cytosol]. 5-Fluorouracil transport via Faciliated Diffusion, no gene assigned.
- Acetaldehyde [extracellular space] <-> Acetaldehyde [cytosol]. Acetaldehyde Reversible Transport, no gene assigned.
- N-acetyl-D-glucosamine [extracellular space] + H+ [extracellular space] -> N-acetyl-D-glucosamine [cytosol] + H+ [cytosol]. N-acetylglucosamine transport via proton symport irreversible, no gene assigned.
- N-acetyl-D-glucosamine [extracellular space] + Phosphoenolpyruvate [cytosol] -> N-acetyl-D-glucosamine 6-phosphate(2-) [cytosol] + Pyruvate [cytosol]. N-Acetyl-D-glucosamine transport via PEP:Pyr PTS (EC 2.7.1.69), encoded by UCG_RS10630 and UCG_RS10630 and unknown gene and UCG_RS06670.
- H+ [extracellular space] + Pyruvate [extracellular space] <-> H+ [cytosol] + Pyruvate [cytosol]. Transport of Pyruvate Reversible via Proton Symport, no gene assigned.
- (R)-Acetoin [extracellular space] <-> (R)-Acetoin [cytosol]. R acetoin diffusion, no gene assigned.
- Acetate [extracellular space] <-> Acetate [cytosol]. acetate transporter, no gene assigned.
- Adenine [extracellular space] + H+ [extracellular space] -> Adenine [cytosol] + H+ [cytosol]. adenine transport in via proton symport, no gene assigned.
- Adenosine [extracellular space] + H+ [extracellular space] <-> Adenosine [cytosol] + H+ [cytosol]. Adenosine Transport Cnt3, no gene assigned.
- Adenosylcobalamin [extracellular space] + ATP [cytosol] + H2O [cytosol] -> Adenosylcobalamin [cytosol] + ADP [cytosol] + H+ [cytosol] + phosphate [cytosol]. Adenosylcobalamin transport via ABC system, encoded by 1158621.3.1527_56.peg or 1158621.3.1528_55.peg.
- L-alanyl-L-aspartate [extracellular space] + ATP [cytosol] + H2O [cytosol] -> ADP [cytosol] + L-alanyl-L-aspartate [cytosol] + H+ [cytosol] + phosphate [cytosol]. L-alanyl-L-aspartate transport via ABC system, encoded by (UCG_RS17000 or UCG_RS07635) or (UCG_RS16990 or UCG_RS07625) or (UCG_RS07630 or UCG_RS17005) or (UCG_RS16695 or UCG_RS16985 or UCG_RS12285 or UCG_RS16900 or UCG_RS07610 or UCG_RS15535 or UCG_RS06245 or UCG_RS04875 or UCG_RS06240 or UCG_RS07160 or UCG_RS03935 or UCG_RS08485 or UCG_RS10620).
- L-alanyl-L-glutamine [extracellular space] + ATP [cytosol] + H2O [cytosol] -> ADP [cytosol] + L-alanyl-L-glutamine [cytosol] + H+ [cytosol] + phosphate [cytosol]. L-alanyl-L-glutamine transport via ABC system, encoded by (UCG_RS17000 or UCG_RS07635) or (UCG_RS16990 or UCG_RS07625) or (UCG_RS17005 or UCG_RS07630) or (UCG_RS16985 or UCG_RS16695 or UCG_RS16900 or UCG_RS12285 or UCG_RS15535 or UCG_RS07610 or UCG_RS04875 or UCG_RS06245 or UCG_RS06240 or UCG_RS03935 or UCG_RS07160 or UCG_RS10620 or UCG_RS08485).
- L-alanyl-L-glutamate [extracellular space] + ATP [cytosol] + H2O [cytosol] -> ADP [cytosol] + L-alanyl-L-glutamate [cytosol] + H+ [cytosol] + phosphate [cytosol]. L-alanyl-L-glutamate transport via ABC system, encoded by (UCG_RS07635 or UCG_RS17000) or (UCG_RS16990 or UCG_RS07625) or (UCG_RS17005 or UCG_RS07630) or (UCG_RS16900 or UCG_RS12285 or UCG_RS16695 or UCG_RS16985 or UCG_RS06245 or UCG_RS04875 or UCG_RS07610 or UCG_RS15535 or UCG_RS06240 or UCG_RS10620 or UCG_RS08485 or UCG_RS07160 or UCG_RS03935).
- L-alanylglycine [extracellular space] + ATP [cytosol] + H2O [cytosol] -> ADP [cytosol] + L-alanylglycine [cytosol] + H+ [cytosol] + phosphate [cytosol]. L-alanylglycine transport via ABC system, encoded by (UCG_RS07635 or UCG_RS17000) or (UCG_RS07625 or UCG_RS16990) or (UCG_RS17005 or UCG_RS07630) or (UCG_RS04875 or UCG_RS06245 or UCG_RS07610 or UCG_RS15535 or UCG_RS12285 or UCG_RS16900 or UCG_RS16695 or UCG_RS16985 or UCG_RS08485 or UCG_RS10620 or UCG_RS07160 or UCG_RS03935 or UCG_RS06240).
- L-alanyl-L-histidine [extracellular space] + ATP [cytosol] + H2O [cytosol] -> ADP [cytosol] + L-alanyl-L-histidine [cytosol] + H+ [cytosol] + phosphate [cytosol]. L-alanyl-L-histidine transport via ABC system, encoded by (UCG_RS17000 or UCG_RS07635) or (UCG_RS07625 or UCG_RS16990) or (UCG_RS07630 or UCG_RS17005) or (UCG_RS06240 or UCG_RS07160 or UCG_RS03935 or UCG_RS08485 or UCG_RS10620 or UCG_RS16695 or UCG_RS16985 or UCG_RS16900 or UCG_RS12285 or UCG_RS07610 or UCG_RS15535 or UCG_RS06245 or UCG_RS04875).
- L-alanyl-L-leucine [extracellular space] + ATP [cytosol] + H2O [cytosol] -> ADP [cytosol] + L-alanyl-L-leucine [cytosol] + H+ [cytosol] + phosphate [cytosol]. L-alanyl-L-leucine transport via ABC system, encoded by (UCG_RS17000 or UCG_RS07635) or (UCG_RS07625 or UCG_RS16990) or (UCG_RS07630 or UCG_RS17005) or (UCG_RS10620 or UCG_RS08485 or UCG_RS07160 or UCG_RS03935 or UCG_RS06240 or UCG_RS06245 or UCG_RS04875 or UCG_RS07610 or UCG_RS15535 or UCG_RS16900 or UCG_RS12285 or UCG_RS16695 or UCG_RS16985).
- L-alanine [extracellular space] <-> L-alanine [cytosol]. Transport of Alanine via Pat4, encoded by 1158621.3.1065.peg.
- L-alanyl-L-threonine [extracellular space] + ATP [cytosol] + H2O [cytosol] -> ADP [cytosol] + L-alanyl-L-threonine [cytosol] + H+ [cytosol] + phosphate [cytosol]. L-alanyl-L-threonine transport via ABC system, encoded by (UCG_RS17000 or UCG_RS07635) or (UCG_RS16990 or UCG_RS07625) or (UCG_RS07630 or UCG_RS17005) or (UCG_RS07610 or UCG_RS15535 or UCG_RS04875 or UCG_RS06245 or UCG_RS16985 or UCG_RS16695 or UCG_RS16900 or UCG_RS12285 or UCG_RS07160 or UCG_RS03935 or UCG_RS10620 or UCG_RS08485 or UCG_RS06240).
- Allantoin [extracellular space] + H+ [extracellular space] <-> Allantoin [cytosol] + H+ [cytosol]. Allatoin transport in via proton symport, encoded by UCG_RS17755 or UCG_RS16525.
- Arbutin [extracellular space] + Phosphoenolpyruvate [cytosol] -> Arbutin 6-phosphate [cytosol] + Pyruvate [cytosol]. arbutin transport via PEP:Pyr PTS, encoded by unknown gene and (UCG_RS14945 or UCG_RS05205 or UCG_RS11110) and (UCG_RS11110 or UCG_RS14945 or UCG_RS05205) and (UCG_RS14945 or UCG_RS05205 or UCG_RS11110) and UCG_RS06670.
- L-arabinose [extracellular space] + ATP [cytosol] + H2O [cytosol] -> ADP [cytosol] + L-arabinose [cytosol] + H+ [cytosol] + phosphate [cytosol]. L-arabinose transport via ABC system (EC 3.6.3.17), encoded by (UCG_RS13880 and UCG_RS13875 and UCG_RS13870) or UCG_RS07765.
- L-arginine [extracellular space] + ATP [cytosol] + H2O [cytosol] -> ADP [cytosol] + L-arginine [cytosol] + H+ [cytosol] + phosphate [cytosol]. L-arginine transport via ABC system (EC 3.6.3.21), encoded by 1158621.3.809_30.peg.
- L-arginine [extracellular space] + Ornithine [cytosol] <-> L-arginine [cytosol] + Ornithine [extracellular space]. Y+Lat2 Utilized Transport, encoded by 1158621.3.144.peg.
- L-arginine [extracellular space] + H+ [extracellular space] -> L-arginine [cytosol] + H+ [cytosol]. L arginine transport in via proton symport, no gene assigned.
- Arsenobetaine [extracellular space] + ATP [cytosol] + H2O [cytosol] -> ADP [cytosol] + Arsenobetaine [cytosol] + H+ [cytosol] + phosphate [cytosol]. arsenobetaine transport in via ABC system, encoded by UCG_RS15140 and UCG_RS15140 and UCG_RS15135.
- L-asparagine [extracellular space] + H+ [extracellular space] <-> L-asparagine [cytosol] + H+ [cytosol]. L-asparagine reversible transport via proton symport, no gene assigned.
- L-aspartate [extracellular space] + H+ [extracellular space] <-> L-aspartate [cytosol] + H+ [cytosol]. L-aspartate reversible transport via proton symport, no gene assigned.
- calcium(2+) [extracellular space] + H+ [cytosol] -> calcium(2+) [cytosol] + H+ [extracellular space]. Calcium transport via proton antiport, irreversible, no gene assigned.
- ATP [cytosol] + Cob(I)alamin [extracellular space] + H2O [cytosol] -> ADP [cytosol] + Cob(I)alamin [cytosol] + H+ [cytosol] + phosphate [cytosol]. Cob(1)alamin transport via ABC system (EC 3.6.3.33), encoded by unknown gene and UCG_RS11265 and UCG_RS11260 and UCG_RS11255.
- ATP [cytosol] + Cob(II)alamin [extracellular space] + H2O [cytosol] -> ADP [cytosol] + Cob(II)alamin [cytosol] + H+ [cytosol] + phosphate [cytosol]. Cob(II)alamin transport via ABC system, encoded by UCG_RS11265 and UCG_RS11260 and UCG_RS11255.
- ATP [cytosol] + Cadmium [cytosol] + H2O [cytosol] -> ADP [cytosol] + Cadmium [extracellular space] + H+ [cytosol] + phosphate [cytosol]. cadmium transport out via ABC system (EC 3.6.3.3, 3.6.3.46), encoded by UCG_RS10405 or UCG_RS07460 or UCG_RS15065 or UCG_RS06900.
- cellobiose [extracellular space] + Phosphoenolpyruvate [cytosol] -> 6-Phospho-beta-D-glucosyl-(1,4)-D-glucose [cytosol] + Pyruvate [cytosol]. cellobiose transport via PEPPyr PTS, encoded by (UCG_RS08180 and (UCG_RS07280 or UCG_RS10720 or UCG_RS08155 or UCG_RS09215 or UCG_RS05315 or UCG_RS06085 or UCG_RS08185)) or (UCG_RS08150 or UCG_RS09210 or UCG_RS08175 or UCG_RS12180).
- ATP [cytosol] + L-cysteinylglycine [extracellular space] + H2O [cytosol] -> ADP [cytosol] + L-cysteinylglycine [cytosol] + H+ [cytosol] + phosphate [cytosol]. L-cysteinylglycine transport via ABC system, encoded by (UCG_RS07635 or UCG_RS17000) or (UCG_RS07625 or UCG_RS16990) or (UCG_RS17005 or UCG_RS07630) or (UCG_RS10620 or UCG_RS08485 or UCG_RS03935 or UCG_RS07160 or UCG_RS06240 or UCG_RS04875 or UCG_RS06245 or UCG_RS15535 or UCG_RS07610 or UCG_RS16900 or UCG_RS12285 or UCG_RS16985 or UCG_RS16695).
- ATP [cytosol] + Choline [extracellular space] + H2O [cytosol] -> ADP [cytosol] + Choline [cytosol] + H+ [cytosol] + phosphate [cytosol]. choline transport via ABC system, encoded by UCG_RS07405 and UCG_RS07415 and UCG_RS07410 and UCG_RS07420.
- ATP [cytosol] + Choline sulfate [extracellular space] + H2O [cytosol] -> ADP [cytosol] + Choline sulfate [cytosol] + H+ [cytosol] + phosphate [cytosol]. Choline ABC transport, encoded by UCG_RS07415 and UCG_RS07405 and UCG_RS07410 and UCG_RS07420.
- Citrate [extracellular space] + H+ [extracellular space] -> Citrate [cytosol] + H+ [cytosol]. citrate transport in via proton symport, no gene assigned.
- CO2 [extracellular space] <-> CO2 [cytosol]. CO2 Transporter via Diffusion, no gene assigned.
- Co2+ [cytosol] <-> Co2+ [extracellular space]. cobalt transport in/out via permease (no H+), encoded by UCG_RS08025.
- ATP [cytosol] + L-Carnitine [extracellular space] + H2O [cytosol] -> ADP [cytosol] + L-Carnitine [cytosol] + H+ [cytosol] + phosphate [cytosol]. L-carnitine transport via ABC system, encoded by UCG_RS07420 and UCG_RS07405 and UCG_RS07415 and UCG_RS07410.
- cytosine [extracellular space] + H+ [extracellular space] -> cytosine [cytosol] + H+ [cytosol]. cytosine transport in via proton symport, encoded by UCG_RS17755.
- ATP [cytosol] + crotonobetaine [extracellular space] + H2O [cytosol] -> ADP [cytosol] + crotonobetaine [cytosol] + H+ [cytosol] + phosphate [cytosol]. Crotono-betaine ABC transport, encoded by UCG_RS15135 and UCG_RS15140 and UCG_RS15140.
- L-cysteine [extracellular space] + H+ [extracellular space] <-> L-cysteine [cytosol] + H+ [cytosol]. L-cysteine reversible transport via proton symport, no gene assigned.
- ATP [cytosol] + Gemcitabine [extracellular space] + H2O [cytosol] -> ADP [cytosol] + Gemcitabine [cytosol] + H+ [cytosol] + phosphate [cytosol]. Gemcitabine (2,2-difluorodeoxycytidine) Purine nucleoside ABC transporter, encoded by 1158621.3.177_22.peg or 1158621.3.178_22.peg or 1158621.3.179_23.peg or 1158621.3.180_24.peg or 1158621.3.181_25.peg.
- 2,2-Difluorodeoxyuridine [cytosol] -> 2,2-Difluorodeoxyuridine [extracellular space]. 2,2-Difluorodeoxyuridine export, encoded by 1158621.3.177_22.peg or 1158621.3.178_22.peg or 1158621.3.179_23.peg or 1158621.3.180_24.peg or 1158621.3.181_25.peg.
- L-dopa [extracellular space] + Dopamine [cytosol] <-> L-dopa [cytosol] + Dopamine [extracellular space]. L-Dopa/Dopamine antiport, encoded by 1158621.3.552.peg.
- L-dopa [extracellular space] + Dopamine [cytosol] + H+ [cytosol] + Sodium [extracellular space] <-> L-dopa [cytosol] + Dopamine [extracellular space] + H+ [extracellular space] + Sodium [cytosol]. L-Dopa/Dopamine antiport via Na+ and proton, encoded by 1158621.3.553.peg.
- ATP [cytosol] + 2-deoxy-D-ribose [extracellular space] + H2O [cytosol] -> ADP [cytosol] + 2-deoxy-D-ribose [cytosol] + H+ [cytosol] + phosphate [cytosol]. Deoxyribose transport via ABC system, encoded by unknown genes and UCG_RS16330.
- Ethanolamine [extracellular space] + H+ [extracellular space] -> Ethanolamine [cytosol] + H+ [cytosol]. Ethanolamine transport in via proton symport, encoded by UCG_RS11165.
- Ethanol [extracellular space] + H+ [extracellular space] <-> Ethanol [cytosol] + H+ [cytosol]. ethanol reversible transport via proton symport, no gene assigned.
- 5-Fluorocytosine [extracellular space] <-> 5-Fluorocytosine [cytosol]. 5-fluorocytosine transport via Faciliated Diffusion, no gene assigned.
- ATP [cytosol] + Fe2+ [extracellular space] + H2O [cytosol] -> ADP [cytosol] + Fe2+ [cytosol] + H+ [cytosol] + phosphate [cytosol]. iron (II) transport via ABC system, encoded by UCG_RS05930.
- ATP [cytosol] + Fe3+ [extracellular space] + H2O [cytosol] -> ADP [cytosol] + Fe3+ [cytosol] + H+ [cytosol] + phosphate [cytosol]. iron (III) transport via ABC system (EC 3.6.3.30), no gene assigned.
- ATP [cytosol] + Ferrichrome [extracellular space] + H2O [cytosol] -> ADP [cytosol] + Ferrichrome [cytosol] + H+ [cytosol] + phosphate [cytosol]. Ferrichrome transport via ABC module, encoded by (UCG_RS16905 and (UCG_RS16920 or UCG_RS16915) and UCG_RS16910) or (unknown gene and UCG_RS04385 and unknown genes.
- ATP [cytosol] + Folate [cytosol] + H2O [cytosol] -> ADP [cytosol] + Folate [extracellular space] + H+ [cytosol] + phosphate [cytosol]. Folate Transport by ABCa11, encoded by 1158621.3.855_25.peg.
- Folate [cytosol] -> Folate [extracellular space]. Folate secretion, no gene assigned.
- Formate [extracellular space] + H+ [extracellular space] <-> Formate [cytosol] + H+ [cytosol]. formate transport in via proton symport, encoded by UCG_RS16835 or UCG_RS10335.
- D-Fructose [extracellular space] + Phosphoenolpyruvate [cytosol] -> D-Fructose 1-phosphate [cytosol] + Pyruvate [cytosol]. D-fructose transport via PEP:Pyr PTS, encoded by unknown gene and (UCG_RS10655 or UCG_RS06705 or UCG_RS10645) and (UCG_RS10655 or UCG_RS10650 or UCG_RS06705 or UCG_RS10645) and (UCG_RS10645 or UCG_RS10655 or UCG_RS06705) and UCG_RS06670.
- D-Fructose [extracellular space] <-> D-Fructose [cytosol]. Transport of D-Fructose via Uniport, no gene assigned.
- galactitol [extracellular space] + Phosphoenolpyruvate [cytosol] -> Galactitol 1-phosphate [cytosol] + Pyruvate [cytosol]. Galactitol transport via PEP:Pyr PTS, encoded by unknown genes and UCG_RS06670.
- ATP [cytosol] + D-Galactose [extracellular space] + H2O [cytosol] -> ADP [cytosol] + D-Galactose [cytosol] + H+ [cytosol] + phosphate [cytosol]. D-galactose transport via ABC system (EC 3.6.3.17), no gene assigned.
- D-Galactose [extracellular space] <-> D-Galactose [cytosol]. Galactose Transport (Uniport), no gene assigned.
- D-Glucosamine [extracellular space] + Phosphoenolpyruvate [cytosol] -> D-Glucosamine 6-phosphate [cytosol] + Pyruvate [cytosol]. D-glucosamine transport via PEP:Pyr PTS, encoded by unknown gene and UCG_RS06670.
- ATP [cytosol] + gamma-butyrobetaine [extracellular space] + H2O [cytosol] -> ADP [cytosol] + gamma-butyrobetaine [cytosol] + H+ [cytosol] + phosphate [cytosol]. gbbtn[c] ABC transport, encoded by UCG_RS15140 and UCG_RS15135 and UCG_RS15140.
- D-gluconate [extracellular space] + H+ [extracellular space] <-> D-gluconate [cytosol] + H+ [cytosol]. D-gluconate transport via proton symport, reversible, no gene assigned.
- ATP [cytosol] + D-glucose [extracellular space] + H2O [cytosol] -> ADP [cytosol] + D-glucose [cytosol] + H+ [cytosol] + phosphate [cytosol]. D-glucose transport via ABC system (EC 3.6.3.17), encoded by (UCG_RS13875 and UCG_RS13870 and UCG_RS13880) or UCG_RS07765.
- D-glucose [extracellular space] + Phosphoenolpyruvate [cytosol] -> D-Glucose 6-phosphate [cytosol] + Pyruvate [cytosol]. D-glucose transport via PEP:Pyr PTS, encoded by unknown genes and UCG_RS14405) or (UCG_RS14405 and unknown genes and UCG_RS06670) or ((UCG_RS03780 or UCG_RS07860) and (UCG_RS07860 or UCG_RS03780)).
- ATP [cytosol] + L-glutamine [extracellular space] + H2O [cytosol] -> ADP [cytosol] + L-glutamine [cytosol] + H+ [cytosol] + phosphate [cytosol]. L-glutamine transport via ABC system (EC 3.6.3.21), encoded by 1158621.3.1559_24.peg.
- L-glutamate [extracellular space] + H+ [extracellular space] <-> L-glutamate [cytosol] + H+ [cytosol]. L-glutamate transport via proton symport, reversible, encoded by UCG_RS05505.
- ATP [cytosol] + Glycyl-L-asparagine [extracellular space] + H2O [cytosol] -> ADP [cytosol] + Glycyl-L-asparagine [cytosol] + H+ [cytosol] + phosphate [cytosol]. Glycyl-L-asparagine transport via ABC system, encoded by (UCG_RS07635 or UCG_RS17000) or (UCG_RS16990 or UCG_RS07625) or (UCG_RS17005 or UCG_RS07630) or (UCG_RS16900 or UCG_RS12285 or UCG_RS16695 or UCG_RS16985 or UCG_RS06245 or UCG_RS04875 or UCG_RS15535 or UCG_RS07610 or UCG_RS06240 or UCG_RS08485 or UCG_RS10620 or UCG_RS03935 or UCG_RS07160).
- ATP [cytosol] + Glycyl-L-aspartate [extracellular space] + H2O [cytosol] -> ADP [cytosol] + Glycyl-L-aspartate [cytosol] + H+ [cytosol] + phosphate [cytosol]. Glycyl-L-aspartate transport via ABC system, encoded by (UCG_RS17000 or UCG_RS07635) or (UCG_RS16990 or UCG_RS07625) or (UCG_RS07630 or UCG_RS17005) or (UCG_RS16900 or UCG_RS12285 or UCG_RS16985 or UCG_RS16695 or UCG_RS06245 or UCG_RS04875 or UCG_RS07610 or UCG_RS15535 or UCG_RS06240 or UCG_RS10620 or UCG_RS08485 or UCG_RS07160 or UCG_RS03935).
- ATP [cytosol] + glycine betaine [extracellular space] + H2O [cytosol] -> ADP [cytosol] + glycine betaine [cytosol] + H+ [cytosol] + phosphate [cytosol]. Glycine betaine transport via ABC system, encoded by (UCG_RS15140 and UCG_RS15135 and UCG_RS15140) or UCG_RS06490 or UCG_RS06495 or UCG_RS15135.
- ATP [cytosol] + Gly-Cys [extracellular space] + H2O [cytosol] -> ADP [cytosol] + Gly-Cys [cytosol] + H+ [cytosol] + phosphate [cytosol]. Gly-Cys ABC transporter, encoded by (UCG_RS17000 or UCG_RS07635) or (UCG_RS16990 or UCG_RS07625) or (UCG_RS07630 or UCG_RS17005) or (UCG_RS16695 or UCG_RS16985 or UCG_RS16900 or UCG_RS12285 or UCG_RS07610 or UCG_RS15535 or UCG_RS04875 or UCG_RS06245 or UCG_RS06240 or UCG_RS07160 or UCG_RS03935 or UCG_RS08485 or UCG_RS10620).
- Glycerol [cytosol] <-> Glycerol [extracellular space]. Glycerol Transport via Channel, encoded by UCG_RS12730 or UCG_RS12520.
- ATP [cytosol] + Glycyl-L-glutamine [extracellular space] + H2O [cytosol] -> ADP [cytosol] + Glycyl-L-glutamine [cytosol] + H+ [cytosol] + phosphate [cytosol]. Glycyl-L-glutamine transport via ABC system, encoded by (UCG_RS07635 or UCG_RS17000) or (UCG_RS07625 or UCG_RS16990) or (UCG_RS07630 or UCG_RS17005) or (UCG_RS15535 or UCG_RS07610 or UCG_RS04875 or UCG_RS06245 or UCG_RS16985 or UCG_RS16695 or UCG_RS16900 or UCG_RS12285 or UCG_RS03935 or UCG_RS07160 or UCG_RS10620 or UCG_RS08485 or UCG_RS06240).
- ATP [cytosol] + Glycyl-L-glutamate [extracellular space] + H2O [cytosol] -> ADP [cytosol] + Glycyl-L-glutamate [cytosol] + H+ [cytosol] + phosphate [cytosol]. Glycyl-L-glutamate transport via ABC system, encoded by (UCG_RS17000 or UCG_RS07635) or (UCG_RS07625 or UCG_RS16990) or (UCG_RS07630 or UCG_RS17005) or (UCG_RS08485 or UCG_RS10620 or UCG_RS03935 or UCG_RS07160 or UCG_RS06240 or UCG_RS04875 or UCG_RS06245 or UCG_RS15535 or UCG_RS07610 or UCG_RS12285 or UCG_RS16900 or UCG_RS16985 or UCG_RS16695).
- Glycylleucine [extracellular space] + H+ [extracellular space] -> Glycylleucine [cytosol] + H+ [cytosol]. Transport of Glycylleucine by the Apical Pept1 Amino Acid Transporters, encoded by (UCG_RS07635 or UCG_RS17000) or (UCG_RS16990 or UCG_RS07625) or (UCG_RS17005 or UCG_RS07630) or (UCG_RS07610 or UCG_RS15535 or UCG_RS04875 or UCG_RS06245 or UCG_RS16695 or UCG_RS16985 or UCG_RS16900 or UCG_RS12285 or UCG_RS07160 or UCG_RS03935 or UCG_RS10620 or UCG_RS08485 or UCG_RS06240).
- ATP [cytosol] + Glycyl-L-methionine [extracellular space] + H2O [cytosol] -> ADP [cytosol] + Glycyl-L-methionine [cytosol] + H+ [cytosol] + phosphate [cytosol]. Glycyl-L-methionine transport via ABC system, encoded by (UCG_RS17000 or UCG_RS07635) or (UCG_RS16990 or UCG_RS07625) or (UCG_RS07630 or UCG_RS17005) or (UCG_RS06240 or UCG_RS03935 or UCG_RS07160 or UCG_RS10620 or UCG_RS08485 or UCG_RS16695 or UCG_RS16985 or UCG_RS12285 or UCG_RS16900 or UCG_RS15535 or UCG_RS07610 or UCG_RS06245 or UCG_RS04875).

Subsystem: Transport, extracellular